One subsystem of KBase model GCF_000025705.1, a genome-scale metabolic model of Sideroxydans lithotrophicus ES-1: 5 reactions and 4 genes.
The model file names no subsystems; reactions are grouped by the subsystem or pathway that their identifiers have in BiGG, VMH, KEGG or MetaCyc, so a group may be only a fragment of its pathway.

- 2 H2O2 -> 2 H2O + O2 in the cytosol. hydrogen-peroxide:hydrogen-peroxide oxidoreductase (EC 1.11.1.21, 1.11.1.6), encoded by SLIT_RS03545. KEGG R00009.
- H2O + 10-Formyltetrahydrofolate -> Formate + H+ + Tetrahydrofolate in the cytosol. 10-Formyltetrahydrofolate amidohydrolase (EC 3.5.1.10), encoded by SLIT_RS00360. KEGG R00944.
- H2O + 2-Phosphoglycolate -> Phosphate + Glycolate in the cytosol. 2-Phosphoglycolate phosphohydrolase (EC 3.1.3.18), encoded by SLIT_RS01370. KEGG R01334.
- O2 + Glycolate -> H2O2 + Glyoxalate in the cytosol. Glycolate:oxygen 2-oxidoreductase (EC 1.1.3.15), encoded by SLIT_RS04135. KEGG R00475.
- H2O + NAD + Glycolaldehyde -> NADH + 2 H+ + Glycolate in the cytosol. glycolaldehyde:NAD+ oxidoreductase (EC 1.2.1.21), no gene assigned. KEGG R01333.

Subsystem: Glyoxylate and dicarboxylate metabolism